One subsystem of Lactobacillus reuteri ATCC 53608 (Tjmoutinho/Lactobacillus), a genome-scale metabolic model of Limosilactobacillus reuteri subsp. suis: 43 reactions and 38 genes.
The model file names no subsystems; reactions are grouped by the subsystem or pathway that their identifiers have in BiGG, VMH, KEGG or MetaCyc, so a group may be only a fragment of its pathway.

- ATP + CMP + H+ ⇌ ADP + CDP in the cytosol. ATP:CMP phosphotransferase (EC 2.7.4.14, 2.7.4.25), encoded by 927703_._3_._peg_._203.
- CDP + trdrd → H2O + dCDP + trdox in the cytosol. 2'-Deoxycytidine diphosphate:oxidized-thioredoxin 2'-oxidoreductase (EC 1.17.4.1), encoded by 927703_._3_._peg_._1735 and 927703_._3_._peg_._1736 and 927703_._3_._peg_._885.
- ATP + dCDP ⇌ ADP + dCTP in the cytosol. ATP:dCDP phosphotransferase (EC 2.7.4.6), encoded by 927703_._3_._peg_._434.
- ATP + H+ + dCMP ⇌ ADP + dCDP in the cytosol. ATP:dCMP phosphotransferase (EC 2.7.4.14, 2.7.4.25), encoded by 927703_._3_._peg_._203.
- NADPH + H+ + trdox ⇌ NADP + trdrd in the cytosol. NADPH:oxidized-thioredoxin oxidoreductase (EC 1.6.4.5, 1.8.1.9), encoded by 927703_._3_._peg_._1685 or 927703_._3_._peg_._779.
- CTP + trdrd → H2O + dCTP + trdox in the cytosol. 2'-Deoxyuridine 5'-triphosphate:oxydized-thioredoxin 2'-oxidoreductase (EC 1.17.4.2), encoded by 927703_._3_._peg_._1320.
- UTP + trdrd → H2O + dUTP + trdox in the cytosol. 2'-Deoxyuridine 5'-triphosphate:oxydized-thioredoxin 2'-oxidoreductase (EC 1.17.4.2), encoded by 927703_._3_._peg_._1320.
- ATP + dUDP ⇌ ADP + dUTP in the cytosol. ATP:dUDP phosphotransferase (EC 2.7.4.6), encoded by 927703_._3_._peg_._434.
- H2O + dUTP → PPi + 2 H+ + dUMP in the cytosol. dUTP nucleotidohydrolase (EC 3.6.1.19, 3.6.1.23), encoded by 927703_._3_._peg_._1456.
- ATP + Deoxyuridine ⇌ ADP + H+ + dUMP in the cytosol. ATP:deoxyuridine 5'-phosphotransferase (EC 2.7.1.21), encoded by 927703_._3_._peg_._1598 or 927703_._3_._peg_._1875.
- ATP + H+ + dUMP ⇌ ADP + dUDP in the cytosol. ATP:dUMP phosphotransferase (EC 2.7.4.4, 2.7.4.9), encoded by 927703_._3_._peg_._1179 or 927703_._3_._peg_._761.
- 5-10-Methylenetetrahydrofolate + dUMP → dTMP + Dihydrofolate in the cytosol. 5,10-Methylenetetrahydrofolate:dUMP C-methyltransferase (EC 2.1.1.45), encoded by 927703_._3_._peg_._196.
- ATP + Thymidine ⇌ ADP + H+ + dTMP in the cytosol. ATP:thymidine 5'-phosphotransferase (EC 2.7.1.21), encoded by 927703_._3_._peg_._1598 or 927703_._3_._peg_._1875.
- ATP + H+ + dTMP ⇌ ADP + dTDP in the cytosol. ATP:dTMP phosphotransferase (EC 2.7.4.12, 2.7.4.13, 2.7.4.9), encoded by 927703_._3_._peg_._1728.
- ATP + dTDP ⇌ ADP + TTP in the cytosol. ATP:dTDP phosphotransferase (EC 2.7.4.6), encoded by 927703_._3_._peg_._434.
- UDP + trdrd → H2O + dUDP + trdox in the cytosol. 2'-Deoxyuridine 5'-diphosphate:oxidized-thioredoxin 2'-oxidoreductase (EC 1.17.4.1), encoded by 927703_._3_._peg_._1735 and 927703_._3_._peg_._1736 and 927703_._3_._peg_._885.
- ATP + CDP ⇌ ADP + CTP in the cytosol. ATP:CDP phosphotransferase (EC 2.7.4.6), encoded by 927703_._3_._peg_._434.
- ATP + NH3 + UTP ⇌ ADP + Phosphate + CTP + 2 H+ in the cytosol. UTP:ammonia ligase(ADP-forming) (EC 6.3.4.2), encoded by 927703_._3_._peg_._461 or (927703_._3_._peg_._233 or 927703_._3_._peg_._234).
- H2O + H+ + dCMP → NH3 + dUMP in the cytosol. dCMP aminohydrolase (EC 3.5.4.12), encoded by 927703_._3_._peg_._303.
- PRPP + Orotate → PPi + H+ + Orotidylic acid in the cytosol. Orotidine-5'-phosphate:diphosphate phospho-alpha-D-ribosyl-transferase (EC 2.4.2.10), encoded by 927703_._3_._peg_._1364 or 927703_._3_._peg_._1349.
- H+ + Orotidylic acid → CO2 + UMP in the cytosol. orotidine-5'-phosphate carboxy-lyase (UMP-forming) (EC 4.1.1.23), encoded by 927703_._3_._peg_._1365.
- GTP + Uridine ⇌ GDP + H+ + UMP in the cytosol. GTP:uridine 5'-phosphotransferase (EC 2.7.1.48), encoded by 927703_._3_._peg_._1220.
- ATP + H+ + UMP ⇌ ADP + UDP in the cytosol. ATP:UMP phosphotransferase (EC 2.7.4.14, 2.7.4.22, 2.7.4.4), encoded by 927703_._3_._peg_._620 or (927703_._3_._peg_._1179 or 927703_._3_._peg_._761).
- ATP + Uridine ⇌ ADP + H+ + UMP in the cytosol. ATP:uridine 5'-phosphotransferase (EC 2.7.1.48), encoded by 927703_._3_._peg_._1220.
- ITP + Uridine ⇌ H+ + IDP + UMP in the cytosol. ITP:uridine 5'-phosphotransferase (EC 2.7.1.48), encoded by 927703_._3_._peg_._1220.
- ITP + Cytidine ⇌ CMP + H+ + IDP in the cytosol. ITP:cytidine 5'-phosphotransferase (EC 2.7.1.48), encoded by 927703_._3_._peg_._203.
- H2O + S-Dihydroorotate ⇌ H+ + N-Carbamoyl-L-aspartate in the cytosol. (S)-Dihydroorotate amidohydrolase (EC 3.5.2.3), encoded by 927703_._3_._peg_._1367.
- GTP + Cytidine ⇌ GDP + CMP + H+ in the cytosol. GTP:cytidine 5'-phosphotransferase (EC 2.7.1.-, 2.7.1.48), encoded by 927703_._3_._peg_._1220.
- H2O + H+ + 5-Methylcytosine → NH3 + Thymine in the cytosol. 5-Methylcytosine aminohydrolase (EC 3.5.4.1), encoded by 927703_._3_._peg_._489.
- H2O + 2 ATP + L-Glutamine + H2CO3 → 2 ADP + Phosphate + L-Glutamate + 2 H+ + Carbamoylphosphate in the cytosol. hydrogen-carbonate:L-glutamine amido-ligase (ADP-forming, carbamate-phosphorylating) (EC 6.3.5.5), encoded by (927703_._3_._peg_._1047 or 927703_._3_._peg_._98) and (927703_._3_._peg_._1048 or 927703_._3_._peg_._97).
- L-Aspartate + Carbamoylphosphate → Phosphate + H+ + N-Carbamoyl-L-aspartate in the cytosol. Carbamoyl-phosphate:L-aspartate carbamoyltransferase (EC 2.1.3.2), encoded by 927703_._3_._peg_._1368.
- ATP + Cytidine ⇌ ADP + CMP + H+ in the cytosol. ATP:cytidine 5'-phosphotransferase (EC 2.7.1.-, 2.7.1.213, 2.7.1.48), encoded by 927703_._3_._peg_._1220.
- H2O + H+ + Deoxycytidine → NH3 + Deoxyuridine in the cytosol. Deoxycytidine aminohydrolase (EC 3.5.4.14, 3.5.4.5), encoded by 927703_._3_._peg_._1187.
- Phosphate + Deoxyuridine ⇌ Uracil + deoxyribose-1-phosphate in the cytosol. deoxyuridine:orthophosphate 2-deoxy-D-ribosyltransferase (EC 2.4.2.1, 2.4.2.23, 2.4.2.3), encoded by 927703_._3_._peg_._1377 or 927703_._3_._peg_._1378.
- Uracil + ribose-5-phosphate → H2O + Pseudouridine 5'-phosphate in the cytosol. uracil hydro-lyase (adding D-ribose 5-phosphate;pseudouridine-5'-phosphate-forming) (EC 3.2.-.-, 4.2.1.70), encoded by 927703_._3_._peg_._208 and 927703_._3_._peg_._99.
- Uracil + PRPP → PPi + H+ + UMP in the cytosol. UMP:diphosphate phospho-alpha-D-ribosyltransferase (EC 2.4.2.9), encoded by 927703_._3_._peg_._1060 and 927703_._3_._peg_._1593.
- Phosphate + Uridine ⇌ Uracil + Ribose 1-phosphate in the cytosol. Uridine:phosphate alpha-D-ribosyltransferase (EC 2.4.2.2, 2.4.2.3), encoded by 927703_._3_._peg_._1378.
- Phosphate + Cytidine ⇌ Cytosine + Ribose 1-phosphate in the cytosol. Cytidine:orthophosphate alpha-D-ribosyltransferase (EC 2.4.2.2), encoded by 927703_._3_._peg_._1378.
- H2O + H+ + Cytosine → NH3 + Uracil in the cytosol. Cytosine aminohydrolase (EC 3.5.4.1), encoded by 927703_._3_._peg_._489.
- H2O + H+ + Cytidine → NH3 + Uridine in the cytosol. Cytidine aminohydrolase (EC 3.5.4.5), encoded by 927703_._3_._peg_._1187.
- ATP + UDP ⇌ ADP + UTP in the cytosol. ATP:UDP phosphotransferase (EC 2.7.4.6), encoded by 927703_._3_._peg_._434.
- H2O + ATP + L-Glutamine + UTP → ADP + Phosphate + L-Glutamate + CTP + 2 H+ in the cytosol. UTP:L-glutamine amido-ligase (ADP-forming) (EC 6.3.4.2), encoded by 927703_._3_._peg_._461 or (927703_._3_._peg_._233 or 927703_._3_._peg_._234).
- UTP + Cytidine ⇌ UDP + CMP + H+ in the cytosol. UTP:cytidine 5'-phosphotransferase (EC 2.7.1.48), encoded by 927703_._3_._peg_._1220.

Subsystem: Pyrimidine metabolism